One subsystem of Gut microbiome atlas model msp_0856, a genome-scale metabolic model of [Clostridium] sp. 28 17 & CAG:470 (metagenomic species pangenome msp_0856): 13 reactions.
The model file names no subsystems; reactions are grouped by the subsystem or pathway that their identifiers have in BiGG, VMH, KEGG or MetaCyc, so a group may be only a fragment of its pathway.

1. L-2-Aminoadipate:2-oxoglutarate aminotransferase, EC 2.6.1.39
   2-Oxoglutarate + L-2-Aminoadipate <=> L-Glutamate + 2-Oxoadipate  (cytosol)

2. Acetyl-L,L-diaminopimelate aminotransferase, EC 2.6.1.-
   2-Oxoglutarate + N-acetyl-LL-2,6-diaminopimelate <=> L-Glutamate + L-2-Acetamido-6-oxopimelate  (cytosol)

3. Acetyl-CoA:L-2,3,4,5-tetrahydrodipicolinate N2-acetyltransferase, EC 2.3.1.89
   H2O + Acetyl-CoA + tetrahydrodipicolinate <=> CoA + L-2-Acetamido-6-oxopimelate  (cytosol)

4. N6-Acetyl-LL-2,6-diaminoheptanedioate amidohydrolase, EC 3.5.1.47
   H2O + N-acetyl-LL-2,6-diaminopimelate => Acetate + LL-2,6-Diaminopimelate  (cytosol)

5. N-Succinyl-LL-2,6-diaminoheptanedioate amidohydrolase, EC 3.5.1.18
   H2O + N-Succinyl-L-2,6-diaminopimelate <=> Succinate + LL-2,6-Diaminopimelate  (cytosol)

6. LL-2,6-Diaminoheptanedioate 2-epimerase, EC 5.1.1.7
   LL-2,6-Diaminopimelate <=> meso-2,6-Diaminopimelate  (cytosol)

7. meso-2,6-Diaminoheptanedioate carboxy-lyase, EC 4.1.1.20
   H+ + meso-2,6-Diaminopimelate => CO2 + L-Lysine  (cytosol)

8. N6-(L-1,3-Dicarboxypropyl)-L-lysine:NAD+ oxidoreductase, EC 1.5.1.7
   NADH + 2-Oxoglutarate + L-Lysine + H+ => H2O + NAD + Saccharopine  (cytosol)

9. UDP-N-acetylmuramoyl-L-alanyl-D-glutamate:meso-2,6-, EC 6.3.2.13
   ATP + meso-2,6-Diaminopimelate + UDP-N-acetylmuramoyl-L-alanyl-D-glutamate => ADP + Phosphate + H+ + UDP-N-acetylmuramoyl-L-alanyl-D-gamma-glutamyl-meso-2-6-diaminopimelate  (cytosol)

10. UDP-N-acetylmuramoyl-L-alanyl-D-glutamyl-meso-2,6-, EC 6.3.2.10, 6.3.2.15
   ATP + Ala-Ala + UDP-N-acetylmuramoyl-L-alanyl-D-gamma-glutamyl-meso-2-6-diaminopimelate => ADP + Phosphate + H+ + UDP-N-acetylmuramoyl-L-alanyl-D-glutamyl-6-carboxy-L-lysyl-D-alanyl- D-alanine  (cytosol)

11. LL-2,6-diaminoheptanedioate:2-oxoglutarate aminotransferase, EC 2.6.1.83
   2-Oxoglutarate + LL-2,6-Diaminopimelate => H2O + L-Glutamate + H+ + tetrahydrodipicolinate  (cytosol)

12. 2,3,4,5-Tetrahydrodipicolinate:NAD+ oxidoreductase, EC 1.3.1.26
   NAD + tetrahydrodipicolinate <=> NADH + H+ + Dihydrodipicolinate  (cytosol)

13. 2,3,4,5-Tetrahydrodipicolinate:NADP+ oxidoreductase, EC 1.3.1.26
   NADP + tetrahydrodipicolinate <=> NADPH + H+ + Dihydrodipicolinate  (cytosol)

Subsystem: Lysine biosynthesis